Cardiolipin Biosynthesis CL(i-16:0/i-16:0/a-25:0/a-25:0) (PW546449)

Organism: Mus musculus
Category: Metabolic
Propagated by homology from PW467349

Reactions among these elements:
1. Dihydroxyacetone phosphate + NADH => Glycerol 3-phosphate + NAD; enzyme: Glycerol-3-phosphate dehydrogenase [NAD(+)], cytoplasmic (Gpd1)

Proteins:
Glycerol-3-phosphate dehydrogenase [NAD(+)], cytoplasmic (Gpd1, P13707); Glycerol-3-phosphate dehydrogenase [NAD(+)], cytoplasmic (Gpd1, Q5DTS5); 1-Acyl-sn-glycerol-3-phosphate acyltransferase epsilon (Agpat5, Q9D1E8); 1-acyl-sn-glycerol-3-phosphate acyltransferase epsilon (Agpat5, Q8CGN6); Phosphatidate cytidylyltransferase 2 (Cds2, Q99L43); Phosphatidate cytidylyltransferase 2 (Cds2, Q6NSU1); CDP-diacylglycerol--glycerol-3-phosphate 3-phosphatidyltransferase, mitochondrial (Pgs1, Q8BHF7); CDP-diacylglycerol--glycerol-3-phosphate 3-phosphatidyltransferase, mitochondrial (Pgs1, Q8R4R7); Phosphatidylglycerophosphatase and protein-tyrosine phosphatase 1 (Ptpmt1, Q66GT5); Phosphatidylglycerophosphatase and protein-tyrosine phosphatase 1 (Ptpmt1, Q9D622); Glycerol-3-phosphate acyltransferase; Cardiolipin synthase

Genes in the diagram:
Gpam, Crls1

Metabolites:
CDP-DG(a-25:0/a-25:0); CDP-DG(i-16:0/i-16:0); Coenzyme A; Cytidine monophosphate; Cytidine triphosphate; Dihydroxyacetone phosphate; Glycerol 3-phosphate; Hydrogen Ion; Isohexadecanoyl-CoA; NAD; NADH; PG(16:0/16:0); Phosphate; Pyrophosphate; Water

Summary:
Cardiolipin (CL) is an important component of the inner mitochondrial membrane where it constitutes about 20% of the total lipid composition. It is essential for the optimal function of numerous enzymes that are involved in mitochondrial energy metabolism (Wikipedia). Cardiolipin biosynthesis occurs mainly in the mitochondria, but there also exists an alternative synthesis route for CDP-diacylglycerol that takes place in the endoplasmic reticulum. This second route may supplement this pathway. All membrane-localized enzymes are coloured dark green in the image. First, dihydroxyacetone phosphate (or glycerone phosphate) from glycolysis is used by the cytosolic enzyme glycerol-3-phosphate dehydrogenase [NAD(+)] to synthesize sn-glycerol 3-phosphate. Second, the mitochondrial outer membrane enzyme glycerol-3-phosphate acyltransferase esterifies an acyl-group to the sn-1 position of sn-glycerol 3-phosphate to form 1-acyl-sn-glycerol 3-phosphate (lysophosphatidic acid or LPA). Third, the enzyme 1-acyl-sn-glycerol-3-phosphate acyltransferase converts LPA into phosphatidic acid (PA or 1,2-diacyl-sn-glycerol 3-phosphate) by esterifying an acyl-group to the sn-2 position of the glycerol backbone. PA is then transferred to the inner mitochondrial membrane to continue cardiolipin synthesis. Fourth, magnesium-dependent phosphatidate cytidylyltransferase catalyzes the conversion of PA into CDP-diacylglycerol. Fifth, CDP-diacylglycerol--glycerol-3-phosphate 3-phosphatidyltransferase synthesizes phosphatidylglycerophosphate (PGP). Sixth, phosphatidylglycerophosphatase and protein-tyrosine phosphatase dephosphorylates PGP to form phosphatidylglycerol (PG). Last, cardiolipin synthase catalyzes the synthesis of cardiolipin by transferring a phosphatidyl group from a second CDP-diacylglycerol to PG. It requires a divalent metal cation cofactor.